Propanoate metabolism - Escherichia coli O157:H7 Sakai (EHEC)
KEGG pathway ecs00640
Organism: Escherichia coli O157:H7 Sakai (EHEC) (Prokaryotes > Bacteria > Enterobacteria > Escherichia)
Projected from a reference pathway through KEGG orthologs, so not all of it need apply to this organism.
Class: Metabolism > Carbohydrate metabolism

Reactions
Propenoyl-CoA <=> 3-Hydroxypropionyl-CoA. 3-Hydroxypropionyl-CoA <=> Propenoyl-CoA + H2O (R03045, EC 4.2.1.17). Catalysed by 3-hydroxyacyl-CoA dehydrogenase / enoyl-CoA hydratase / 3-hydroxybutyryl-CoA epimerase: fadJ (ECs_3224); 3-hydroxyacyl-CoA dehydrogenase / enoyl-CoA hydratase / 3-hydroxybutyryl-CoA epimerase / enoyl-CoA isomerase: fadB (ECs_4774).
(R)-Methylmalonyl-CoA <=> Succinyl-CoA (R00833, EC 5.4.99.2). Catalysed by methylmalonyl-CoA mutase: scpA (ECs_3787).
Oxaloacetate + Propanoyl-CoA <=> 2-Methylcitrate. 2-Methylcitrate + CoA <=> Propanoyl-CoA + Oxaloacetate + H2O (R00931, EC 2.3.3.5). Catalysed by 2-methylcitrate synthase: prpC (ECs_0386).
2-Methylcitrate => (Z)-But-2-ene-1,2,3-tricarboxylate. 2-Methylcitrate <=> (Z)-But-2-ene-1,2,3-tricarboxylate + H2O (R04424, EC 4.2.1.79). Catalysed by 2-methylcitrate dehydratase: prpD (ECs_0387).
(Z)-But-2-ene-1,2,3-tricarboxylate <=> (2S,3R)-3-Hydroxybutane-1,2,3-tricarboxylate. (2S,3R)-3-Hydroxybutane-1,2,3-tricarboxylate <=> (Z)-But-2-ene-1,2,3-tricarboxylate + H2O (R04425, EC 4.2.1.99). Catalysed by aconitate hydratase 2 / 2-methylisocitrate dehydratase: acnB (ECs_0122); aconitate hydratase A / 2-methylisocitrate dehydratase: acnA (ECs_1849).
(2S,3R)-3-Hydroxybutane-1,2,3-tricarboxylate <=> Succinate. (2S,3R)-3-Hydroxybutane-1,2,3-tricarboxylate <=> Pyruvate + Succinate (R00409, EC 4.1.3.30). Catalysed by isocitrate/methylisocitrate lyase: aceA (ECs_4933); methylisocitrate lyase: prpB (ECs_0385).
Propanoyl-CoA <=> Propionyladenylate. Propionyladenylate + CoA <=> AMP + Propanoyl-CoA (R00926, EC 6.2.1.1, 6.2.1.17). Catalysed by acetyl-CoA synthetase: acs (ECs_5051); propionyl-CoA synthetase: prpE (ECs_0388).
Propionyladenylate <=> Propanoate. ATP + Propanoate <=> Diphosphate + Propionyladenylate (R01354, EC 6.2.1.1, 6.2.1.17). Catalysed by acetyl-CoA synthetase: acs; propionyl-CoA synthetase: prpE.
Propanoyl phosphate <=> Propanoyl-CoA. Propanoyl-CoA + Orthophosphate <=> Propanoyl phosphate + CoA (R00921, EC 2.3.1.8). Catalysed by phosphate acetyltransferase: pta (ECs_3181).
Propanoyl-CoA => Succinyl-CoA. Propanoyl-CoA + Succinate <=> Succinyl-CoA + Propanoate (R11773, EC 2.8.3.27). Catalysed by propionyl-CoA:succinyl-CoA transferase: scpC (ECs_3790).
2-Oxobutanoate <=> Propanoyl-CoA. 2-Oxobutanoate + CoA <=> Propanoyl-CoA + Formate (R06987, EC 2.3.1.54). Catalysed by formate C-acetyltransferase: tdcE (ECs_0986), tdcE_2 (ECs_3994).
Enzyme N6-(dihydrolipoyl)lysine => Enzyme N6-(lipoyl)lysine. Enzyme N6-(dihydrolipoyl)lysine + NAD+ <=> Enzyme N6-(lipoyl)lysine + NADH + H+ (R07618, EC 1.8.1.4). Catalysed by dihydrolipoyl dehydrogenase: lpd (ECs_0120).
Propanoate <=> Propanoyl phosphate. ATP + Propanoate <=> ADP + Propanoyl phosphate (R01353, EC 2.7.2.1, 2.7.2.15). Catalysed by acetate kinase: ackA (ECs_3180); propionate kinase: tdcD (ECs_3995).
Propenoyl-CoA => Propanoyl-CoA. Propanoyl-CoA + NADP+ <=> Propenoyl-CoA + NADPH + H+ (R00919, EC 1.3.1.-). Catalysed by acrylyl-CoA reductase (NADPH): acuI (ECs_4125).
beta-Alanine <=> 3-Oxopropanoate. beta-Alanine + 2-Oxoglutarate <=> 3-Oxopropanoate + L-Glutamate (R00908, EC 2.6.1.19). Catalysed by 4-aminobutyrate aminotransferase: puuE (ECs_1879); 4-aminobutyrate aminotransferase / (S)-3-amino-2-methylpropionate transaminase / 5-aminovalerate transaminase: gabT (ECs_3523).
Acetyl-CoA => Malonyl-CoA. ATP + Acetyl-CoA + HCO3- <=> ADP + Orthophosphate + Malonyl-CoA (R00742, EC 6.4.1.2). Catalysed by acetyl-CoA carboxylase, biotin carboxylase subunit: accC (ECs_4128); acetyl-CoA carboxylase carboxyl transferase subunit alpha: accA (ECs_0187); acetyl-CoA carboxylase carboxyl transferase subunit beta: accD (ECs_3200); acetyl-CoA carboxylase biotin carboxyl carrier protein: accB (ECs_4127).
(S)-Methylmalonyl-CoA => Propanoyl-CoA. (S)-Methylmalonyl-CoA <=> Propanoyl-CoA + CO2 (R00923, EC 4.1.1.-). Catalysed by methylmalonyl-CoA decarboxylase: scpB (ECs_3789).
Succinate <=> Succinyl-CoA. ATP + Succinate + CoA <=> ADP + Orthophosphate + Succinyl-CoA (R00405, EC 6.2.1.5). Catalysed by succinyl-CoA synthetase alpha subunit: sucD (ECs_0754); succinyl-CoA synthetase beta subunit: sucC (ECs_0753).
Glycerone phosphate => Methylglyoxal. Glycerone phosphate <=> Methylglyoxal + Orthophosphate (R01016, EC 4.2.3.3). Catalysed by methylglyoxal synthase: mgsA (ECs_1047).
Methylglyoxal => Hydroxyacetone. Methylglyoxal + NADPH + H+ <=> Hydroxyacetone + NADP+ (R02528, EC 1.1.1.-). Catalysed by NADP-dependent alcohol dehydrogenase: yqhD (ECs_3895).
Hydroxyacetone => Propane-1,2-diol. Propane-1,2-diol + NAD+ <=> Hydroxyacetone + NADH + H+ (R10717, EC 1.1.1.6). Catalysed by glycerol dehydrogenase: gldA (ECs_4874).
Propane-1,2-diol <=> (S)-Lactaldehyde. Propane-1,2-diol + NAD+ <=> (S)-Lactaldehyde + NADH + H+ (R02257, EC 1.1.1.77). Catalysed by lactaldehyde reductase: fucO (ECs_3659).
Methylglyoxal => Hydroxyacetone. Methylglyoxal + NADH + H+ <=> Hydroxyacetone + NAD+ (R10718, EC 1.1.1.-). Catalysed by methylglyoxal reductase: ydjG (ECs_2480).
(S)-Lactaldehyde <=> Methylglyoxal. (S)-Lactaldehyde + NAD+ <=> Methylglyoxal + NADH + H+ (R10715, EC 1.1.1.6). Catalysed by glycerol dehydrogenase: gldA.

Compounds on the reference map, across all species
Acetyl-CoA; Succinate; Thiamin diphosphate; Malonyl-CoA; Succinyl-CoA; beta-Alanine; Propanoyl-CoA; 2-Oxobutanoate; Glycerone phosphate; Propanoate; (S)-Lactate; 3-Oxopropanoate; (S)-Lactaldehyde; Propanal; Acrylic acid; Methylglyoxal; Propane-1,2-diol; (S)-Methylmalonyl-CoA; Propynoate; Lactoyl-CoA; Propenoyl-CoA; 3-Hydroxypropanoate; (R)-Methylmalonyl-CoA; Methylmalonate; 2-Methylcitrate; beta-Alanyl-CoA; Propanoyl phosphate; (Z)-But-2-ene-1,2,3-tricarboxylate; (2S,3R)-3-Hydroxybutane-1,2,3-tricarboxylate; Hydroxyacetone; 3-Hydroxypropionyl-CoA; Propane-1-ol; Propionyladenylate; 2-Hydroxybutanoic acid; 3-Oxopropionyl-CoA; (S)-Methylmalonate semialdehyde; Enzyme N6-(lipoyl)lysine; Enzyme N6-(dihydrolipoyl)lysine; 2-(alpha-Hydroxypropyl)thiamine diphosphate; Enzyme N6-(S-propyldihydrolipoyl)lysine; 2-Methyl-trans-aconitate

Modules complete in this genome
Methylcitrate cycle (M00982)

Related pathways
Glycolysis / Gluconeogenesis; Citrate cycle (TCA cycle); Glycine, serine and threonine metabolism; Cysteine and methionine metabolism; Valine, leucine and isoleucine degradation; beta-Alanine metabolism; Pyruvate metabolism; C5-Branched dibasic acid metabolism; Pantothenate and CoA biosynthesis
